999420.3 (emmamglass/ProbioticsAndWomensHealth): Glucosinolate biosynthesis
Organism: Parabacteroides merdae CL03T12C32
6 reactions and 1 gene.
The model file names no subsystems; reactions are grouped by the subsystem or pathway that their identifiers have in BiGG, VMH, KEGG or MetaCyc, so a group may be only a fragment of its pathway.
Identifiers like bfr:BF3447 are KEGG genes, often of other species, which seem to stand in for this genome's matching genes.

1. 2-(2'-methylthio)ethylmalate hydroxymutase, EC 5.4.4.-
   2-(2'-Methylthio)ethylmalate <=> 3-(2'-Methylthio)ethylmalate  (cytosol)
   Genes: bfr:BF3447

2. 2-(3'-methylthio)heptylmalate hydroxymutase, EC 5.4.4.-
   2-(7'-Methylthio)heptylmalate <=> 3-(7'-Methylthio)heptylmalate  (cytosol)
   Genes: bfr:BF3447

3. 2-(3'-methylthio)butylmalate hydroxymutase, EC 5.4.4.-
   2-(4'-Methylthio)butylmalate <=> 3-(4'-Methylthio)butylmalate  (cytosol)
   Genes: bfr:BF3447

4. 2-(3'-methylthio)pentylmalate hydroxymutase, EC 5.4.4.-
   2-(5'-Methylthio)pentylmalate <=> 3-(5'-Methylthio)pentylmalate  (cytosol)
   Genes: bfr:BF3447

5. 2-(3'-methylthio)hexylmalate hydroxymutase, EC 5.4.4.-
   2-(6'-Methylthio)hexylmalate <=> 3-(6'-Methylthio)hexylmalate  (cytosol)
   Genes: bfr:BF3447

6. 2-(3'-methylthio)propylmalate hydroxymutase, EC 5.4.4.-
   2-(3'-Methylthio)propylmalate <=> 3-(3'-Methylthio)propylmalate  (cytosol)
   Genes: bfr:BF3447